A KEGG organism pathway
Organism: Okeanomitos corallinicola (Prokaryotes > Bacteria > Cyanobacteriota > Okeanomitos)
Derived from the reference map by orthology, which does not show that the pathway is active here.
Only part of this genome's gene assignments is listed here. (part 1 of 4)

## Reaction sequence 1 (genes listed for only part of it)
(1) Acetyl-[acyl-carrier protein] + Malonyl-[acyl-carrier protein] <=> Acetoacetyl-[acp]. Reaction R04355.
(2) Acetoacetyl-[acp] <=> (3R)-3-Hydroxybutanoyl-[acyl-carrier protein]. (3R)-3-Hydroxybutanoyl-[acyl-carrier protein] + NADP+ <=> Acetoacetyl-[acp] + NADPH + H+ (R04533, EC 1.1.1.100). Catalysed by 3-oxoacyl-[acyl-carrier protein] reductase: fabG (WJM97_16375).
(3) (3R)-3-Hydroxybutanoyl-[acyl-carrier protein] <=> But-2-enoyl-[acyl-carrier protein]. (3R)-3-Hydroxybutanoyl-[acyl-carrier protein] <=> But-2-enoyl-[acyl-carrier protein] + H2O (R04428, EC 4.2.1.59). Catalysed by 3-hydroxyacyl-[acyl-carrier-protein] dehydratase: fabZ (WJM97_10025).
(4) But-2-enoyl-[acyl-carrier protein] <=> Butyryl-[acp]. Butyryl-[acp] + NAD+ <=> But-2-enoyl-[acyl-carrier protein] + NADH + H+ (R04429, EC 1.3.1.9). Catalysed by enoyl-[acyl-carrier protein] reductase I: fabI (WJM97_11845). Alternatively: Butyryl-[acp] + NADP+ <=> But-2-enoyl-[acyl-carrier protein] + NADPH + H+ (R04430, EC 1.3.1.10). Catalysed by enoyl-[acyl-carrier protein] reductase I: fabI.
(5) Butyryl-[acp] + Malonyl-[acyl-carrier protein] <=> 3-Oxohexanoyl-[acp]. Reaction R04952.
(6) 3-Oxohexanoyl-[acp] <=> (3R)-3-Hydroxyhexanoyl-[acyl-carrier protein]. (3R)-3-Hydroxyhexanoyl-[acyl-carrier protein] + NADP+ <=> 3-Oxohexanoyl-[acp] + NADPH + H+ (R04953, EC 1.1.1.100). Catalysed by 3-oxoacyl-[acyl-carrier protein] reductase: fabG.
(7) (3R)-3-Hydroxyhexanoyl-[acyl-carrier protein] <=> trans-Hex-2-enoyl-[acp]. (3R)-3-Hydroxyhexanoyl-[acyl-carrier protein] <=> trans-Hex-2-enoyl-[acp] + H2O (R04954, EC 4.2.1.59). Catalysed by 3-hydroxyacyl-[acyl-carrier-protein] dehydratase: fabZ.
(8) trans-Hex-2-enoyl-[acp] <=> Hexanoyl-[acp]. Hexanoyl-[acp] + NAD+ <=> trans-Hex-2-enoyl-[acp] + NADH + H+ (R04955, EC 1.3.1.9). Catalysed by enoyl-[acyl-carrier protein] reductase I: fabI. Alternatively: Hexanoyl-[acp] + NADP+ <=> trans-Hex-2-enoyl-[acp] + NADPH + H+ (R04956, EC 1.3.1.10). Catalysed by enoyl-[acyl-carrier protein] reductase I: fabI.
(9) Hexanoyl-[acp] + Malonyl-[acyl-carrier protein] <=> 3-Oxooctanoyl-[acp]. Reaction R04957.
(10) 3-Oxooctanoyl-[acp] <=> (3R)-3-Hydroxyoctanoyl-[acyl-carrier protein]. (3R)-3-Hydroxyoctanoyl-[acyl-carrier protein] + NADP+ <=> 3-Oxooctanoyl-[acp] + NADPH + H+ (R04536, EC 1.1.1.100). Catalysed by 3-oxoacyl-[acyl-carrier protein] reductase: fabG.
(11) (3R)-3-Hydroxyoctanoyl-[acyl-carrier protein] <=> trans-Oct-2-enoyl-[acp]. (3R)-3-Hydroxyoctanoyl-[acyl-carrier protein] <=> trans-Oct-2-enoyl-[acp] + H2O (R04537, EC 4.2.1.59). Catalysed by 3-hydroxyacyl-[acyl-carrier-protein] dehydratase: fabZ.
(12) trans-Oct-2-enoyl-[acp] <=> Octanoyl-[acp]. Octanoyl-[acp] + NAD+ <=> trans-Oct-2-enoyl-[acp] + NADH + H+ (R04958, EC 1.3.1.9). Catalysed by enoyl-[acyl-carrier protein] reductase I: fabI. Alternatively: Octanoyl-[acp] + NADP+ <=> trans-Oct-2-enoyl-[acp] + NADPH + H+ (R04959, EC 1.3.1.10). Catalysed by enoyl-[acyl-carrier protein] reductase I: fabI.
(13) Octanoyl-[acp] + Malonyl-[acyl-carrier protein] <=> 3-Oxodecanoyl-[acp]. Reaction R04960.
(14) 3-Oxodecanoyl-[acp] <=> (3R)-3-Hydroxydecanoyl-[acyl-carrier protein]. (3R)-3-Hydroxydecanoyl-[acyl-carrier protein] + NADP+ <=> 3-Oxodecanoyl-[acp] + NADPH (R04534, EC 1.1.1.100). Catalysed by 3-oxoacyl-[acyl-carrier protein] reductase: fabG.
(15) (3R)-3-Hydroxydecanoyl-[acyl-carrier protein] <=> trans-Dec-2-enoyl-[acp]. (3R)-3-Hydroxydecanoyl-[acyl-carrier protein] <=> trans-Dec-2-enoyl-[acp] + H2O (R04535, EC 4.2.1.59). Catalysed by 3-hydroxyacyl-[acyl-carrier-protein] dehydratase: fabZ.
(16) trans-Dec-2-enoyl-[acp] <=> Decanoyl-[acp]. Decanoyl-[acp] + NAD+ <=> trans-Dec-2-enoyl-[acp] + NADH + H+ (R04961, EC 1.3.1.9). Catalysed by enoyl-[acyl-carrier protein] reductase I: fabI. Alternatively: Decanoyl-[acp] + NADP+ <=> trans-Dec-2-enoyl-[acp] + NADPH + H+ (R04962, EC 1.3.1.10). Catalysed by enoyl-[acyl-carrier protein] reductase I: fabI.
(17) Decanoyl-[acp] + Malonyl-[acyl-carrier protein] <=> 3-Oxododecanoyl-[acp]. Reaction R04963.
(18) 3-Oxododecanoyl-[acp] <=> (3R)-3-Hydroxydodecanoyl-[acyl-carrier protein]. (3R)-3-Hydroxydodecanoyl-[acyl-carrier protein] + NADP+ <=> 3-Oxododecanoyl-[acp] + NADPH + H+ (R04964, EC 1.1.1.100). Catalysed by 3-oxoacyl-[acyl-carrier protein] reductase: fabG.
(19) (3R)-3-Hydroxydodecanoyl-[acyl-carrier protein] <=> trans-Dodec-2-enoyl-[acp]. (3R)-3-Hydroxydodecanoyl-[acyl-carrier protein] <=> trans-Dodec-2-enoyl-[acp] + H2O (R04965, EC 4.2.1.59). Catalysed by 3-hydroxyacyl-[acyl-carrier-protein] dehydratase: fabZ.
(20) trans-Dodec-2-enoyl-[acp] <=> Dodecanoyl-[acyl-carrier protein]. Dodecanoyl-[acyl-carrier protein] + NAD+ <=> trans-Dodec-2-enoyl-[acp] + NADH + H+ (R04724, EC 1.3.1.9). Catalysed by enoyl-[acyl-carrier protein] reductase I: fabI. Alternatively: Dodecanoyl-[acyl-carrier protein] + NADP+ <=> trans-Dodec-2-enoyl-[acp] + NADPH + H+ (R04725, EC 1.3.1.10). Catalysed by enoyl-[acyl-carrier protein] reductase I: fabI.
(21) Dodecanoyl-[acyl-carrier protein] + Malonyl-[acyl-carrier protein] <=> 3-Oxotetradecanoyl-[acp]. Reaction R04726.
(22) 3-Oxotetradecanoyl-[acp] <=> (3R)-3-Hydroxytetradecanoyl-[acyl-carrier protein]. (3R)-3-Hydroxytetradecanoyl-[acyl-carrier protein] + NADP+ <=> 3-Oxotetradecanoyl-[acp] + NADPH + H+ (R04566, EC 1.1.1.100). Catalysed by 3-oxoacyl-[acyl-carrier protein] reductase: fabG.
(23) (3R)-3-Hydroxytetradecanoyl-[acyl-carrier protein] <=> trans-Tetradec-2-enoyl-[acp]. (3R)-3-Hydroxytetradecanoyl-[acyl-carrier protein] <=> trans-Tetradec-2-enoyl-[acp] + H2O (R04568, EC 4.2.1.59). Catalysed by 3-hydroxyacyl-[acyl-carrier-protein] dehydratase: fabZ.
(24) trans-Tetradec-2-enoyl-[acp] <=> Tetradecanoyl-[acp]. Tetradecanoyl-[acp] + NAD+ <=> trans-Tetradec-2-enoyl-[acp] + NADH + H+ (R04966, EC 1.3.1.9). Catalysed by enoyl-[acyl-carrier protein] reductase I: fabI. Alternatively: Tetradecanoyl-[acp] + NADP+ <=> trans-Tetradec-2-enoyl-[acp] + NADPH + H+ (R04967, EC 1.3.1.10). Catalysed by enoyl-[acyl-carrier protein] reductase I: fabI.
(25) Tetradecanoyl-[acp] + Malonyl-[acyl-carrier protein] <=> 3-Oxohexadecanoyl-[acp]. Reaction R04968.
(26) 3-Oxohexadecanoyl-[acp] <=> (3R)-3-Hydroxypalmitoyl-[acyl-carrier protein]. (3R)-3-Hydroxypalmitoyl-[acyl-carrier protein] + NADP+ <=> 3-Oxohexadecanoyl-[acp] + NADPH + H+ (R04543, EC 1.1.1.100). Catalysed by 3-oxoacyl-[acyl-carrier protein] reductase: fabG.
(27) (3R)-3-Hydroxypalmitoyl-[acyl-carrier protein] <=> trans-Hexadec-2-enoyl-[acp]. (3R)-3-Hydroxypalmitoyl-[acyl-carrier protein] <=> trans-Hexadec-2-enoyl-[acp] + H2O (R04544, EC 4.2.1.59). Catalysed by 3-hydroxyacyl-[acyl-carrier-protein] dehydratase: fabZ.
(28) trans-Hexadec-2-enoyl-[acp] <=> Hexadecanoyl-[acp]. Hexadecanoyl-[acp] + NAD+ <=> trans-Hexadec-2-enoyl-[acp] + NADH + H+ (R04969, EC 1.3.1.9). Catalysed by enoyl-[acyl-carrier protein] reductase I: fabI. Alternatively: Hexadecanoyl-[acp] + NADP+ <=> trans-Hexadec-2-enoyl-[acp] + NADPH + H+ (R04970, EC 1.3.1.10). Catalysed by enoyl-[acyl-carrier protein] reductase I: fabI.

## Reaction sequence 2 (genes listed for only part of it)
(1) 5-Phospho-alpha-D-ribose 1-diphosphate + L-Glutamine <=> 5-Phosphoribosylamine. 5-Phosphoribosylamine + Diphosphate + L-Glutamate <=> L-Glutamine + 5-Phospho-alpha-D-ribose 1-diphosphate + H2O (R01072, EC 2.4.2.14). Catalysed by amidophosphoribosyltransferase: purF (WJM97_04085).
(2) 5-Phosphoribosylamine <=> 5'-Phosphoribosylglycinamide. ATP + 5-Phosphoribosylamine + Glycine <=> ADP + Orthophosphate + 5'-Phosphoribosylglycinamide (R04144, EC 6.3.4.13). Catalysed by phosphoribosylamine---glycine ligase: purD (WJM97_16680).
(3) 5'-Phosphoribosylglycinamide <=> 5'-Phosphoribosyl-N-formylglycinamide. 10-Formyltetrahydrofolate + 5'-Phosphoribosylglycinamide <=> Tetrahydrofolate + 5'-Phosphoribosyl-N-formylglycinamide (R04325, EC 2.1.2.2). Catalysed by phosphoribosylglycinamide formyltransferase 1: purN (WJM97_18140).
(4) 5'-Phosphoribosyl-N-formylglycinamide <=> 2-(Formamido)-N1-(5'-phosphoribosyl)acetamidine. ATP + 5'-Phosphoribosyl-N-formylglycinamide + L-Glutamine + H2O <=> ADP + Orthophosphate + 2-(Formamido)-N1-(5'-phosphoribosyl)acetamidine + L-Glutamate (R04463, EC 6.3.5.3). Catalysed by phosphoribosylformylglycinamidine synthase subunit PurS: purS (WJM97_13675); phosphoribosylformylglycinamidine synthase subunit PurQ / glutaminase: purQ (WJM97_13680); phosphoribosylformylglycinamidine synthase subunit PurL: purL (WJM97_04090).
(5) 2-(Formamido)-N1-(5'-phosphoribosyl)acetamidine <=> Aminoimidazole ribotide. ATP + 2-(Formamido)-N1-(5'-phosphoribosyl)acetamidine <=> ADP + Orthophosphate + Aminoimidazole ribotide (R04208, EC 6.3.3.1). Catalysed by phosphoribosylformylglycinamidine cyclo-ligase: purM (WJM97_17760).
(6) Aminoimidazole ribotide <=> 5-Carboxyamino-1-(5-phospho-D-ribosyl)imidazole. Reaction R07404.
(7) 5-Carboxyamino-1-(5-phospho-D-ribosyl)imidazole <=> 1-(5-Phospho-D-ribosyl)-5-amino-4-imidazolecarboxylate (R07405, EC 5.4.99.18). Catalysed by 5-(carboxyamino)imidazole ribonucleotide mutase: purE (WJM97_20395).
(8) 1-(5-Phospho-D-ribosyl)-5-amino-4-imidazolecarboxylate <=> 1-(5'-Phosphoribosyl)-5-amino-4-(N-succinocarboxamide)-imidazole. ATP + 1-(5-Phospho-D-ribosyl)-5-amino-4-imidazolecarboxylate + L-Aspartate <=> ADP + Orthophosphate + 1-(5'-Phosphoribosyl)-5-amino-4-(N-succinocarboxamide)-imidazole (R04591, EC 6.3.2.6). Catalysed by phosphoribosylaminoimidazole-succinocarboxamide synthase: purC (WJM97_10040).
(9) 1-(5'-Phosphoribosyl)-5-amino-4-(N-succinocarboxamide)-imidazole <=> 1-(5'-Phosphoribosyl)-5-amino-4-imidazolecarboxamide. 1-(5'-Phosphoribosyl)-5-amino-4-(N-succinocarboxamide)-imidazole <=> Fumarate + 1-(5'-Phosphoribosyl)-5-amino-4-imidazolecarboxamide (R04559, EC 4.3.2.2). Catalysed by adenylosuccinate lyase: purB (WJM97_09360).
(10) 1-(5'-Phosphoribosyl)-5-amino-4-imidazolecarboxamide <=> 1-(5'-Phosphoribosyl)-5-formamido-4-imidazolecarboxamide. 10-Formyltetrahydrofolate + 1-(5'-Phosphoribosyl)-5-amino-4-imidazolecarboxamide <=> Tetrahydrofolate + 1-(5'-Phosphoribosyl)-5-formamido-4-imidazolecarboxamide (R04560, EC 2.1.2.3). Catalysed by phosphoribosylaminoimidazolecarboxamide formyltransferase / IMP cyclohydrolase: purH (WJM97_19110).
(11) 1-(5'-Phosphoribosyl)-5-formamido-4-imidazolecarboxamide <=> IMP. IMP + H2O <=> 1-(5'-Phosphoribosyl)-5-formamido-4-imidazolecarboxamide (R01127, EC 3.5.4.10). Catalysed by phosphoribosylaminoimidazolecarboxamide formyltransferase / IMP cyclohydrolase: purH.

## Reaction sequence 3 (genes listed for only part of it)
(1) L-Glutamate <=> L-Glutamyl-tRNA(Glu). tRNA(Glu) + L-Glutamate + ATP <=> L-Glutamyl-tRNA(Glu) + Diphosphate + AMP (R05578, EC 6.1.1.17). Catalysed by glutamyl-tRNA synthetase: gltX (WJM97_15195).
(2) L-Glutamyl-tRNA(Glu) <=> (S)-4-Amino-5-oxopentanoate. Reaction R04109.
(3) (S)-4-Amino-5-oxopentanoate <=> 5-Aminolevulinate. 5-Aminolevulinate <=> (S)-4-Amino-5-oxopentanoate (R02272, EC 5.4.3.8). Catalysed by glutamate-1-semialdehyde 2,1-aminomutase: hemL (WJM97_10480).
(4) 5-Aminolevulinate <=> Porphobilinogen. 2 5-Aminolevulinate <=> Porphobilinogen + 2 H2O (R00036, EC 4.2.1.24). Catalysed by porphobilinogen synthase: hemB (WJM97_01470), hemB (WJM97_11355).
(5) Porphobilinogen <=> Hydroxymethylbilane. 4 Porphobilinogen + H2O <=> Hydroxymethylbilane + 4 Ammonia (R00084, EC 2.5.1.61). Catalysed by hydroxymethylbilane synthase: hemC (WJM97_04845).
(6) Hydroxymethylbilane <=> Uroporphyrinogen III. Reaction R03165.
(7) Uroporphyrinogen III <=> Coproporphyrinogen III. Uroporphyrinogen III <=> Coproporphyrinogen III + 4 CO2 (R03197, EC 4.1.1.37). Catalysed by uroporphyrinogen decarboxylase: hemE (WJM97_08875).
(8) Coproporphyrinogen III <=> Protoporphyrinogen IX. Coproporphyrinogen III + Oxygen <=> Protoporphyrinogen IX + 2 CO2 + 2 H2O (R03220, EC 1.3.3.3). Catalysed by coproporphyrinogen III oxidase: hemF (WJM97_17680). Alternatively: Coproporphyrinogen III + 2 S-Adenosyl-L-methionine <=> Protoporphyrinogen IX + 2 CO2 + 2 L-Methionine + 2 5'-Deoxyadenosine (R06895, EC 1.3.98.3). Catalysed by oxygen-independent coproporphyrinogen III oxidase: hemN (WJM97_05815).
(9) Protoporphyrinogen IX <=> Protoporphyrin. Protoporphyrinogen IX + 3 Acceptor <=> Protoporphyrin + 3 Reduced acceptor (R12605, EC 1.3.99.-). Catalysed by protoporphyrinogen IX oxidase: hemJ (WJM97_19180).
(10) Protoporphyrin <=> Heme. Reaction R00310.

## Reaction sequence 4 (genes listed for only part of it)
(1) D-Glyceraldehyde 3-phosphate + Pyruvate <=> 1-Deoxy-D-xylulose 5-phosphate. Pyruvate + D-Glyceraldehyde 3-phosphate <=> 1-Deoxy-D-xylulose 5-phosphate + CO2 (R05636, EC 2.2.1.7). Catalysed by 1-deoxy-D-xylulose-5-phosphate synthase: dxs (WJM97_13160).
(2) 1-Deoxy-D-xylulose 5-phosphate <=> 2-C-Methyl-D-erythritol 4-phosphate. Reaction R05688.
(3) 2-C-Methyl-D-erythritol 4-phosphate <=> 4-(Cytidine 5'-diphospho)-2-C-methyl-D-erythritol. 2-C-Methyl-D-erythritol 4-phosphate + CTP <=> 4-(Cytidine 5'-diphospho)-2-C-methyl-D-erythritol + Diphosphate (R05633, EC 2.7.7.60). Catalysed by 2-C-methyl-D-erythritol 4-phosphate cytidylyltransferase: ispD (WJM97_08345).
(4) 4-(Cytidine 5'-diphospho)-2-C-methyl-D-erythritol <=> 2-Phospho-4-(cytidine 5'-diphospho)-2-C-methyl-D-erythritol. 4-(Cytidine 5'-diphospho)-2-C-methyl-D-erythritol + ATP <=> 2-Phospho-4-(cytidine 5'-diphospho)-2-C-methyl-D-erythritol + ADP (R05634, EC 2.7.1.148). Catalysed by 4-diphosphocytidyl-2-C-methyl-D-erythritol kinase: ispE (WJM97_15280).
(5) 2-Phospho-4-(cytidine 5'-diphospho)-2-C-methyl-D-erythritol <=> 2-C-Methyl-D-erythritol 2,4-cyclodiphosphate. 2-Phospho-4-(cytidine 5'-diphospho)-2-C-methyl-D-erythritol <=> 2-C-Methyl-D-erythritol 2,4-cyclodiphosphate + CMP (R05637, EC 4.6.1.12). Catalysed by 2-C-methyl-D-erythritol 2,4-cyclodiphosphate synthase: ispF (WJM97_03720).
(6) 2-C-Methyl-D-erythritol 2,4-cyclodiphosphate <=> 1-Hydroxy-2-methyl-2-butenyl 4-diphosphate. 2-C-Methyl-D-erythritol 2,4-cyclodiphosphate + 2 Reduced ferredoxin <=> 1-Hydroxy-2-methyl-2-butenyl 4-diphosphate + H2O + 2 Oxidized ferredoxin (R08689, EC 1.17.7.1). Catalysed by (E)-4-hydroxy-3-methylbut-2-enyl-diphosphate synthase: ispG (WJM97_08305). Alternatively: 1-Hydroxy-2-methyl-2-butenyl 4-diphosphate + H2O + Oxidized flavodoxin <=> 2-C-Methyl-D-erythritol 2,4-cyclodiphosphate + Reduced flavodoxin (R10859, EC 1.17.7.3). Catalysed by (E)-4-hydroxy-3-methylbut-2-enyl-diphosphate synthase: ispG.
(7) 1-Hydroxy-2-methyl-2-butenyl 4-diphosphate <=> Isopentenyl diphosphate. Reaction R05884.
(8) Isopentenyl diphosphate <=> Dimethylallyl diphosphate (R01123, EC 5.3.3.2). Catalysed by isopentenyl-diphosphate Delta-isomerase: fni (WJM97_06820).

## Reaction sequence 5
(1) D-Fructose 6-phosphate <=> D-Glucosamine 6-phosphate. L-Glutamine + D-Fructose 6-phosphate <=> L-Glutamate + D-Glucosamine 6-phosphate (R00768, EC 2.6.1.16). Catalysed by glutamine---fructose-6-phosphate transaminase (isomerizing): glmS (WJM97_18635).
(2) D-Glucosamine 6-phosphate <=> alpha-D-Glucosamine 1-phosphate. alpha-D-Glucosamine 1-phosphate <=> D-Glucosamine 6-phosphate (R02060, EC 5.4.2.10). Catalysed by phosphoglucosamine mutase: glmM (WJM97_07685).
(3) alpha-D-Glucosamine 1-phosphate <=> N-Acetyl-alpha-D-glucosamine 1-phosphate. Acetyl-CoA + alpha-D-Glucosamine 1-phosphate <=> CoA + N-Acetyl-alpha-D-glucosamine 1-phosphate (R05332, EC 2.3.1.157). Catalysed by bifunctional UDP-N-acetylglucosamine pyrophosphorylase / glucosamine-1-phosphate N-acetyltransferase: glmU (WJM97_01485).
(4) N-Acetyl-alpha-D-glucosamine 1-phosphate <=> UDP-N-acetyl-alpha-D-glucosamine. UTP + N-Acetyl-alpha-D-glucosamine 1-phosphate <=> Diphosphate + UDP-N-acetyl-alpha-D-glucosamine (R00416, EC 2.7.7.23). Catalysed by bifunctional UDP-N-acetylglucosamine pyrophosphorylase / glucosamine-1-phosphate N-acetyltransferase: glmU.
(5) UDP-N-acetyl-alpha-D-glucosamine <=> UDP-N-acetyl-3-(1-carboxyvinyl)-D-glucosamine. Phosphoenolpyruvate + UDP-N-acetyl-alpha-D-glucosamine <=> UDP-N-acetyl-3-(1-carboxyvinyl)-D-glucosamine + Orthophosphate (R00660, EC 2.5.1.7). Catalysed by UDP-N-acetylglucosamine 1-carboxyvinyltransferase: murA (WJM97_14065).
(6) UDP-N-acetyl-3-(1-carboxyvinyl)-D-glucosamine <=> UDP-N-acetylmuramate. UDP-N-acetylmuramate + NAD+ <=> UDP-N-acetyl-3-(1-carboxyvinyl)-D-glucosamine + NADH + H+ (R03191, EC 1.3.1.98). Catalysed by UDP-N-acetylmuramate dehydrogenase: murB (WJM97_13045). Alternatively: UDP-N-acetylmuramate + NADP+ <=> UDP-N-acetyl-3-(1-carboxyvinyl)-D-glucosamine + NADPH + H+ (R03192, EC 1.3.1.98). Catalysed by UDP-N-acetylmuramate dehydrogenase: murB.

## Reaction sequence 6 (genes listed for only part of it)
(1) Oxaloacetate + Acetyl-CoA <=> Citrate. Reaction R00351.
(2) Citrate <=> Isocitrate. Citrate <=> cis-Aconitate + H2O (R01325, EC 4.2.1.3). Catalysed by aconitate hydratase 2 / 2-methylisocitrate dehydratase: acnB (WJM97_06440). Then: Isocitrate <=> cis-Aconitate + H2O (R01900, EC 4.2.1.3). Catalysed by aconitate hydratase 2 / 2-methylisocitrate dehydratase: acnB. Alternatively: Citrate <=> Isocitrate (R01324, EC 4.2.1.3). Catalysed by aconitate hydratase 2 / 2-methylisocitrate dehydratase: acnB.
(3) Isocitrate <=> 2-Oxoglutarate. Isocitrate + NADP+ <=> Oxalosuccinate + NADPH + H+ (R01899, EC 1.1.1.42). Catalysed by isocitrate dehydrogenase: WJM97_15105. Then: Oxalosuccinate <=> 2-Oxoglutarate + CO2 (R00268, EC 1.1.1.42). Catalysed by isocitrate dehydrogenase: WJM97_15105. Alternatively: Isocitrate + NADP+ <=> 2-Oxoglutarate + CO2 + NADPH + H+ (R00267, EC 1.1.1.42). Catalysed by isocitrate dehydrogenase: WJM97_15105.

## Reaction sequence 7
(1) Glycerone phosphate <=> D-Glyceraldehyde 3-phosphate. D-Glyceraldehyde 3-phosphate <=> Glycerone phosphate (R01015, EC 5.3.1.1). Catalysed by triosephosphate isomerase (TIM): tpiA (WJM97_11785).
(2) D-Glyceraldehyde 3-phosphate <=> 3-Phospho-D-glyceroyl phosphate. D-Glyceraldehyde 3-phosphate + Orthophosphate + NAD+ <=> 3-Phospho-D-glyceroyl phosphate + NADH + H+ (R01061, EC 1.2.1.12). Catalysed by glyceraldehyde 3-phosphate dehydrogenase (phosphorylating): gap (WJM97_16735).
(3) 3-Phospho-D-glyceroyl phosphate <=> 3-Phospho-D-glycerate. ATP + 3-Phospho-D-glycerate <=> ADP + 3-Phospho-D-glyceroyl phosphate (R01512, EC 2.7.2.3). Catalysed by phosphoglycerate kinase: WJM97_14955.
(4) 3-Phospho-D-glycerate <=> 2-Phospho-D-glycerate. 2-Phospho-D-glycerate <=> 3-Phospho-D-glycerate (R01518, EC 5.4.2.12). Catalysed by 2,3-bisphosphoglycerate-independent phosphoglycerate mutase: gpmI (WJM97_22545).
(5) 2-Phospho-D-glycerate <=> Phosphoenolpyruvate. 2-Phospho-D-glycerate <=> Phosphoenolpyruvate + H2O (R00658, EC 4.2.1.11). Catalysed by enolase 1/2/3: eno (WJM97_19950).
(6) Phosphoenolpyruvate <=> Pyruvate. ATP + Pyruvate <=> ADP + Phosphoenolpyruvate (R00200, EC 2.7.1.40). Catalysed by pyruvate kinase: pyk (WJM97_04345), pyk (WJM97_16740).

## Reaction sequence 8 (genes listed for only part of it)
(1) Chorismate <=> Isochorismate. Reaction R01717.
(2) Isochorismate <=> 2-Succinyl-5-enolpyruvyl-6-hydroxy-3-cyclohexene-1-carboxylate. Isochorismate + 2-Oxoglutarate <=> 2-Succinyl-5-enolpyruvyl-6-hydroxy-3-cyclohexene-1-carboxylate + CO2 (R08165, EC 2.2.1.9). Catalysed by 2-succinyl-5-enolpyruvyl-6-hydroxy-3-cyclohexene-1-carboxylate synthase: menD (WJM97_09805).
(3) 2-Succinyl-5-enolpyruvyl-6-hydroxy-3-cyclohexene-1-carboxylate <=> (1R,6R)-6-Hydroxy-2-succinylcyclohexa-2,4-diene-1-carboxylate. 2-Succinyl-5-enolpyruvyl-6-hydroxy-3-cyclohexene-1-carboxylate <=> (1R,6R)-6-Hydroxy-2-succinylcyclohexa-2,4-diene-1-carboxylate + Pyruvate (R08166, EC 4.2.99.20). Catalysed by 2-succinyl-6-hydroxy-2,4-cyclohexadiene-1-carboxylate synthase: menH (WJM97_00540).
(4) (1R,6R)-6-Hydroxy-2-succinylcyclohexa-2,4-diene-1-carboxylate <=> 2-Succinylbenzoate. 2-Succinylbenzoate + H2O <=> (1R,6R)-6-Hydroxy-2-succinylcyclohexa-2,4-diene-1-carboxylate (R04031, EC 4.2.1.113). Catalysed by o-succinylbenzoate synthase: WJM97_14475.
(5) 2-Succinylbenzoate <=> 2-Succinylbenzoyl-CoA. Reaction R04030.
(6) 2-Succinylbenzoyl-CoA <=> 1,4-Dihydroxy-2-naphthoyl-CoA. 2-Succinylbenzoyl-CoA <=> 1,4-Dihydroxy-2-naphthoyl-CoA + H2O (R07263, EC 4.1.3.36). Catalysed by naphthoate synthase: menB (WJM97_16725).
(7) 1,4-Dihydroxy-2-naphthoyl-CoA <=> 1,4-Dihydroxy-2-naphthoate. Reaction R07262.
(8) 1,4-Dihydroxy-2-naphthoate <=> 2-Carboxy-1,4-naphthoquinone. Reaction R12254.
(9) 2-Carboxy-1,4-naphthoquinone + Phytyl diphosphate <=> 2-Phytyl-1,4-naphthoquinone. Phytyl diphosphate + 2-Carboxy-1,4-naphthoquinone <=> 2-Phytyl-1,4-naphthoquinone + Diphosphate + CO2 (R12255, EC 2.5.1.130). Catalysed by 2-carboxy-1,4-naphthoquinone phytyltransferase: menA (WJM97_14470).
(10) 2-Phytyl-1,4-naphthoquinone <=> Demethylphylloquinol. Reaction R11061.
(11) Demethylphylloquinol <=> Phylloquinol. Demethylphylloquinol + S-Adenosyl-L-methionine <=> Phylloquinol + S-Adenosyl-L-homocysteine (R04994, EC 2.1.1.329). Catalysed by demethylphylloquinol methyltransferase: ubiE (WJM97_06075).

## Reaction sequence 9 (genes listed for only part of it)
(1) GTP <=> Formamidopyrimidine nucleoside triphosphate. GTP + H2O <=> Formamidopyrimidine nucleoside triphosphate (R00428, EC 3.5.4.16). Catalysed by GTP cyclohydrolase IA: folE (WJM97_01460), folE (WJM97_03925).
(2) Formamidopyrimidine nucleoside triphosphate <=> 2,5-Diaminopyrimidine nucleoside triphosphate. Formamidopyrimidine nucleoside triphosphate + H2O <=> 2,5-Diaminopyrimidine nucleoside triphosphate + Formate (R05046, EC 3.5.4.16). Catalysed by GTP cyclohydrolase IA: folE.
(3) 2,5-Diaminopyrimidine nucleoside triphosphate <=> 2,5-Diamino-6-(5'-triphosphoryl-3',4'-trihydroxy-2'-oxopentyl)-amino-4-oxopyrimidine (R05048, EC 3.5.4.16). Catalysed by GTP cyclohydrolase IA: folE.
(4) 2,5-Diamino-6-(5'-triphosphoryl-3',4'-trihydroxy-2'-oxopentyl)-amino-4-oxopyrimidine <=> 7,8-Dihydroneopterin 3'-triphosphate. 7,8-Dihydroneopterin 3'-triphosphate + H2O <=> 2,5-Diamino-6-(5'-triphosphoryl-3',4'-trihydroxy-2'-oxopentyl)-amino-4-oxopyrimidine (R04639, EC 3.5.4.16). Catalysed by GTP cyclohydrolase IA: folE.
(5) 7,8-Dihydroneopterin 3'-triphosphate <=> 6-Carboxy-5,6,7,8-tetrahydropterin. Reaction R09959.
(6) 6-Carboxy-5,6,7,8-tetrahydropterin <=> 7-Carboxy-7-carbaguanine. Reaction R10002.
(7) 7-Carboxy-7-carbaguanine <=> 7-Cyano-7-carbaguanine. 2 ATP + Ammonia + 7-Carboxy-7-carbaguanine <=> 2 AMP + 2 Diphosphate + 7-Cyano-7-carbaguanine (R09978, EC 6.3.4.20). Catalysed by 7-cyano-7-deazaguanine synthase: queC (WJM97_03415).
(8) 7-Cyano-7-carbaguanine <=> 7-Aminomethyl-7-carbaguanine. 7-Aminomethyl-7-carbaguanine + 2 NADP+ <=> 7-Cyano-7-carbaguanine + 2 NADPH + 2 H+ (R07605, EC 1.7.1.13). Catalysed by 7-cyano-7-deazaguanine reductase: queF (WJM97_18485).

## Reaction sequence 10 (genes listed for only part of it)
(1) L-Aspartate <=> 4-Phospho-L-aspartate. Reaction R00480.
(2) 4-Phospho-L-aspartate <=> L-Aspartate 4-semialdehyde. Reaction R02291.
(3) L-Aspartate 4-semialdehyde <=> (2S,4S)-4-Hydroxy-2,3,4,5-tetrahydrodipicolinate. L-Aspartate 4-semialdehyde + Pyruvate <=> (2S,4S)-4-Hydroxy-2,3,4,5-tetrahydrodipicolinate + H2O (R10147, EC 4.3.3.7). Catalysed by 4-hydroxy-tetrahydrodipicolinate synthase: dapA (WJM97_12280).
(4) (2S,4S)-4-Hydroxy-2,3,4,5-tetrahydrodipicolinate <=> 2,3,4,5-Tetrahydrodipicolinate. 2,3,4,5-Tetrahydrodipicolinate + NAD+ + H2O <=> (2S,4S)-4-Hydroxy-2,3,4,5-tetrahydrodipicolinate + NADH + H+ (R04198, EC 1.17.1.8). Catalysed by 4-hydroxy-tetrahydrodipicolinate reductase: dapB (WJM97_04985). Alternatively: 2,3,4,5-Tetrahydrodipicolinate + NADP+ + H2O <=> (2S,4S)-4-Hydroxy-2,3,4,5-tetrahydrodipicolinate + NADPH + H+ (R04199, EC 1.17.1.8). Catalysed by 4-hydroxy-tetrahydrodipicolinate reductase: dapB.
(5) 2,3,4,5-Tetrahydrodipicolinate <=> LL-2,6-Diaminoheptanedioate. Reaction R07613.
(6) LL-2,6-Diaminoheptanedioate <=> meso-2,6-Diaminoheptanedioate (R02735, EC 5.1.1.7). Catalysed by diaminopimelate epimerase: dapF (WJM97_01945).
(7) meso-2,6-Diaminoheptanedioate <=> L-Lysine. meso-2,6-Diaminoheptanedioate <=> L-Lysine + CO2 (R00451, EC 4.1.1.20). Catalysed by diaminopimelate decarboxylase: WJM97_14385.

## Reaction sequence 11
(1) L-Glutamate <=> N-Acetyl-L-glutamate. Acetyl-CoA + L-Glutamate <=> CoA + N-Acetyl-L-glutamate (R00259, EC 2.3.1.1). Catalysed by glutamate N-acetyltransferase / amino-acid N-acetyltransferase: argJ (WJM97_07635).
(2) N-Acetyl-L-glutamate <=> N-Acetyl-L-glutamate 5-phosphate. ATP + N-Acetyl-L-glutamate <=> ADP + N-Acetyl-L-glutamate 5-phosphate (R02649, EC 2.7.2.8). Catalysed by acetylglutamate kinase: argB (WJM97_22635).
(3) N-Acetyl-L-glutamate 5-phosphate <=> N-Acetyl-L-glutamate 5-semialdehyde. N-Acetyl-L-glutamate 5-semialdehyde + Orthophosphate + NADP+ <=> N-Acetyl-L-glutamate 5-phosphate + NADPH + H+ (R03443, EC 1.2.1.38). Catalysed by N-acetyl-gamma-glutamyl-phosphate reductase: argC (WJM97_19955).
(4) N-Acetyl-L-glutamate 5-semialdehyde <=> N-Acetylornithine. N-Acetylornithine + 2-Oxoglutarate <=> N-Acetyl-L-glutamate 5-semialdehyde + L-Glutamate (R02283, EC 2.6.1.11). Catalysed by acetylornithine/N-succinyldiaminopimelate aminotransferase: WJM97_14225.
(5) N-Acetylornithine <=> L-Ornithine. N-Acetylornithine + L-Glutamate <=> L-Ornithine + N-Acetyl-L-glutamate (R02282, EC 2.3.1.35). Catalysed by glutamate N-acetyltransferase / amino-acid N-acetyltransferase: argJ.

## Reaction sequence 12
(1) beta-D-Glucose 6-phosphate <=> D-Glucono-1,5-lactone 6-phosphate. beta-D-Glucose 6-phosphate + NADP+ <=> D-Glucono-1,5-lactone 6-phosphate + NADPH + H+ (R02736, EC 1.1.1.363, 1.1.1.49). Catalysed by glucose-6-phosphate 1-dehydrogenase: zwf (WJM97_05950). Alternatively: beta-D-Glucose 6-phosphate + NAD+ <=> D-Glucono-1,5-lactone 6-phosphate + NADH + H+ (R10907, EC 1.1.1.363). Catalysed by glucose-6-phosphate 1-dehydrogenase: zwf.
(2) D-Glucono-1,5-lactone 6-phosphate <=> 6-Phospho-D-gluconate. D-Glucono-1,5-lactone 6-phosphate + H2O <=> 6-Phospho-D-gluconate (R02035, EC 3.1.1.31). Catalysed by 6-phosphogluconolactonase: pgl (WJM97_18805).
(3) 6-Phospho-D-gluconate <=> D-Ribulose 5-phosphate. 6-Phospho-D-gluconate + NADP+ <=> D-Ribulose 5-phosphate + CO2 + NADPH + H+ (R01528, EC 1.1.1.44). Catalysed by 6-phosphogluconate dehydrogenase: gndA (WJM97_06500). Alternatively: 6-Phospho-D-gluconate + NAD+ <=> D-Ribulose 5-phosphate + CO2 + NADH + H+ (R10221, EC 1.1.1.343). Catalysed by 6-phosphogluconate dehydrogenase: gndA.

## Reaction sequence 13
(1) Pimeloyl-[acyl-carrier protein] <=> 8-Amino-7-oxononanoate. Pimeloyl-[acyl-carrier protein] + L-Alanine <=> 8-Amino-7-oxononanoate + Acyl-carrier protein + CO2 (R10124, EC 2.3.1.47). Catalysed by 8-amino-7-oxononanoate synthase: bioF (WJM97_17980).
(2) New starting compound: Pimeloyl-CoA <=> 8-Amino-7-oxononanoate. Pimeloyl-CoA + L-Alanine <=> 8-Amino-7-oxononanoate + CoA + CO2 (R03210, EC 2.3.1.47). Catalysed by 8-amino-7-oxononanoate synthase: bioF.
(3) 8-Amino-7-oxononanoate <=> 8-Amino-7-(carboxyamino)nonanoate. 8-Amino-7-oxononanoate + Protein lysine + CO2 <=> 8-Amino-7-(carboxyamino)nonanoate + [Protein]-(S)-2-amino-6-oxohexanoate (R12935, EC 2.6.1.121). Catalysed by 8-amino-7-oxononanoate carboxylating dehydrogenase: WJM97_07535.
(4) 8-Amino-7-(carboxyamino)nonanoate <=> Dethiobiotin. 8-Amino-7-(carboxyamino)nonanoate + ATP <=> Dethiobiotin + ADP + Orthophosphate (R12934, EC 6.3.3.3). Catalysed by dethiobiotin synthetase: bioD (WJM97_13535).
(5) Dethiobiotin <=> Biotin. Dethiobiotin + Sulfur donor + 2 S-Adenosyl-L-methionine + 2 e- + 2 H+ <=> Biotin + 2 L-Methionine + 2 5'-Deoxyadenosine (R01078, EC 2.8.1.6). Catalysed by biotin synthase: bioB (WJM97_15380).

## Reaction sequence 14
(1) IMP <=> N6-(1,2-Dicarboxyethyl)-AMP. GTP + IMP + L-Aspartate <=> GDP + Orthophosphate + N6-(1,2-Dicarboxyethyl)-AMP (R01135, EC 6.3.4.4). Catalysed by adenylosuccinate synthase: WJM97_14105.
(2) N6-(1,2-Dicarboxyethyl)-AMP <=> AMP. N6-(1,2-Dicarboxyethyl)-AMP <=> Fumarate + AMP (R01083, EC 4.3.2.2). Catalysed by adenylosuccinate lyase: purB.
(3) AMP <=> ADP. ATP + AMP <=> 2 ADP (R00127, EC 2.7.4.3). Catalysed by adenylate kinase: WJM97_03260.
(4) ADP <=> ATP. ATP + NDP <=> ADP + Nucleoside triphosphate (R00331, EC 2.7.4.6). Catalysed by nucleoside-diphosphate kinase: ndk (WJM97_18675).

## Reaction sequence 15 (genes listed for only part of it)
(1) D-Fructose 6-phosphate + D-Glyceraldehyde 3-phosphate <=> D-Erythrose 4-phosphate + D-Xylulose 5-phosphate (R01067, EC 2.2.1.1). Catalysed by transketolase: tkt (WJM97_03670).
(2) D-Erythrose 4-phosphate + D-Fructose 6-phosphate <=> Sedoheptulose 7-phosphate + D-Glyceraldehyde 3-phosphate. Reaction R08575.
(3) Sedoheptulose 7-phosphate + D-Glyceraldehyde 3-phosphate <=> D-Ribose 5-phosphate + D-Xylulose 5-phosphate (R01641, EC 2.2.1.1). Catalysed by transketolase: tkt.
(4) D-Xylulose 5-phosphate <=> D-Ribulose 5-phosphate. D-Ribulose 5-phosphate <=> D-Xylulose 5-phosphate (R01529, EC 5.1.3.1). Catalysed by ribulose-phosphate 3-epimerase: rpe (WJM97_08220).
(5) D-Ribulose 5-phosphate <=> D-Ribose 5-phosphate. D-Ribose 5-phosphate <=> D-Ribulose 5-phosphate (R01056, EC 5.3.1.6). Catalysed by ribose 5-phosphate isomerase A: rpiA (WJM97_11765).

## Reaction sequence 16
(1) Sulfate <=> Adenylyl sulfate. ATP + Sulfate <=> Diphosphate + Adenylyl sulfate (R00529, EC 2.7.7.4). Catalysed by sulfate adenylyltransferase: sat (WJM97_07770).
(2) Adenylyl sulfate <=> 3'-Phosphoadenylyl sulfate. ATP + Adenylyl sulfate <=> ADP + 3'-Phosphoadenylyl sulfate (R00509, EC 2.7.1.25). Catalysed by adenylylsulfate kinase: cysC (WJM97_05010).
(3) 3'-Phosphoadenylyl sulfate <=> Sulfite. Thioredoxin + 3'-Phosphoadenylyl sulfate <=> Thioredoxin disulfide + Sulfite + Adenosine 3',5'-bisphosphate (R02021, EC 1.8.4.8). Catalysed by phosphoadenosine phosphosulfate reductase: cysH (WJM97_06860).

The pathway described above: Metabolic pathways - Okeanomitos corallinicola
KEGG pathway ocf01100
Class: Pathway map
